modelPP_Hemoglobin (edkerk/pcSecYeastSpecies): Transport (part 15 of 31)
Organism: Komagataella phaffii GS115
6211 reactions and 186 genes.
The model file names no subsystems; reactions are grouped by the subsystem or pathway that their identifiers have in BiGG, VMH, KEGG or MetaCyc, so a group may be only a fragment of its pathway.

- H2O [cytoplasm] + PAS_chr2-2_0048_translocate_3 [cytoplasm] => PAS_chr2-2_0048 [endoplasmic reticulum] + PAS_chr2-2_0048_sp [endoplasmic reticulum]. PAS_chr2-2_0048_Signal peptidase, no gene assigned.
- PAS_chr2-2_0048_sp [endoplasmic reticulum] => PAS_chr2-2_0048_sp [cytoplasm]. PAS_chr2-2_0048_export sp to cytosol, no gene assigned.
- 8 Ubiquitin_for_Transfer [cytoplasm] + PAS_chr2-2_0048_DSB_OG_M1_misf_G5 [endoplasmic reticulum] => 8 Ubiquitin [cytoplasm] + PAS_chr2-2_0048_DSB_OG_M1_misf_G6 [cytoplasm]. PAS_chr2-2_0048_DSB_OG_M1_Survaliancecplx formation of misfoled protein_Yos9p_Hrd1p_Hrd3p, no gene assigned.
- PAS_chr2-2_0048_DSB_OG_M1_misf_G6 [cytoplasm] => D-Mannose [endoplasmic reticulum] + PAS_chr2-2_0048_misfolding [cytoplasm]. PAS chr2-2 0048 DSB OG M1 ERAD sec Dsk2p Rad23p Png1p Uba1p complex, no gene assigned.
- PAS_chr2-2_0048_DSB_OG_M1_COP_coated [endoplasmic reticulum] => PAS_chr2-2_0048_DSB_OG_M1_COP_coated [cytoplasm]. PAS_chr2-2_0048_DSB_OG_M1_COPII_common_ERGLA_Sec12p_Sar1p_Sec23p_Sec24p_Erv29p COPII formation, no gene assigned.
- H2O [cytoplasm] + GTP [cytoplasm] + PAS_chr2-2_0048_DSB_OG_M1_COP_coated [cytoplasm] => H+ [cytoplasm] + Phosphate [cytoplasm] + GDP [cytoplasm] + PAS_chr2-2_0048_DSB_OG_M1 [Golgi]. PAS_chr2-2_0048_DSB_OG_M1_COPII_common_ERGLA_Ypt1p_Uso1p_Bet3p_Bet5p_Trs20p_Trs23p_Trs31p_Trs33p COPII fusion, no gene assigned.
- PAS_chr2-2_0048_DSB_OG_M1_GOG_G1_mature [Golgi] => PAS_chr2-2_0048_folding [mitochondrion]. PAS chr2-2 0048 DSB OG M1 GOG G1 mature transportFromGolgiToOthercompartment, no gene assigned.
- PAS_chr2-2_0048_folding [mitochondrion] => AKGDam_no_2_fwd_complex [cytoplasm]. AKGDam_no_2_fwd_complex_formation, no gene assigned.
- PAS_chr2-2_0048_folding [mitochondrion] => AKGDam_no_2_rvs_complex [cytoplasm]. AKGDam_no_2_rvs_complex_formation, no gene assigned.
- PAS_chr2-2_0048_folding [mitochondrion] => GCC2am_no_2_fwd_complex [cytoplasm]. GCC2am_no_2_fwd_complex_formation, no gene assigned.
- PAS_chr2-2_0048_folding [mitochondrion] => GCC2am_no_2_rvs_complex [cytoplasm]. GCC2am_no_2_rvs_complex_formation, no gene assigned.
- PAS_chr2-2_0048_folding [mitochondrion] => GCC2cm_no_2_fwd_complex [cytoplasm]. GCC2cm_no_2_fwd_complex_formation, no gene assigned.
- PAS_chr2-2_0048_folding [mitochondrion] => GCC2cm_no_2_rvs_complex [cytoplasm]. GCC2cm_no_2_rvs_complex_formation, no gene assigned.
- PAS_chr2-2_0048_folding [mitochondrion] => GLYCLm_no_2_fwd_complex [cytoplasm]. GLYCLm_no_2_fwd_complex_formation, no gene assigned.
- PAS_chr2-2_0048_folding [mitochondrion] => GCC2bim_no_2_fwd_complex [cytoplasm]. GCC2bim_no_2_fwd_complex_formation, no gene assigned.
- PAS_chr2-2_0048_folding [mitochondrion] => AKGDbm_no_2_fwd_complex [cytoplasm]. AKGDbm_no_2_fwd_complex_formation, no gene assigned.
- PAS_chr2-2_0048_folding [mitochondrion] => GCCam_no_2_fwd_complex [cytoplasm]. GCCam_no_2_fwd_complex_formation, no gene assigned.
- PAS_chr2-2_0048_folding [mitochondrion] => GCCam_no_2_rvs_complex [cytoplasm]. GCCam_no_2_rvs_complex_formation, no gene assigned.
- PAS_chr2-2_0048_folding [mitochondrion] => GCCbim_no_2_fwd_complex [cytoplasm]. GCCbim_no_2_fwd_complex_formation, no gene assigned.
- PAS_chr2-2_0048_folding [mitochondrion] => GCCcm_no_2_fwd_complex [cytoplasm]. GCCcm_no_2_fwd_complex_formation, no gene assigned.
- PAS_chr2-2_0048_folding [mitochondrion] => GCCcm_no_2_rvs_complex [cytoplasm]. GCCcm_no_2_rvs_complex_formation, no gene assigned.
- PAS_chr2-2_0048_folding [mitochondrion] => PDHcm_no_2_fwd_complex [cytoplasm]. PDHcm_no_2_fwd_complex_formation, no gene assigned.
- 7 H2O [cytoplasm] + 7 ATP [cytoplasm] + PAS_chr2-2_0063_translocate_3 [cytoplasm] => 7 H+ [cytoplasm] + 7 Phosphate [cytoplasm] + 7 ADP [cytoplasm] + PAS_chr2-2_0063 [endoplasmic reticulum]. PAS_chr2-2_0063_Post_translation_PSTA_sec_BIP_NEFS_complex, no gene assigned.
- H2O [cytoplasm] + PAS_chr2-2_0063_translocate_3 [cytoplasm] => PAS_chr2-2_0063 [endoplasmic reticulum] + PAS_chr2-2_0063_sp [endoplasmic reticulum]. PAS_chr2-2_0063_Signal peptidase, no gene assigned.
- PAS_chr2-2_0063_sp [endoplasmic reticulum] => PAS_chr2-2_0063_sp [cytoplasm]. PAS_chr2-2_0063_export sp to cytosol, no gene assigned.
- 8 Ubiquitin_for_Transfer [cytoplasm] + PAS_chr2-2_0063_misf_G5 [endoplasmic reticulum] => 8 Ubiquitin [cytoplasm] + PAS_chr2-2_0063_misf_G6 [cytoplasm]. PAS_chr2-2_0063_ERADM_sec_Sbh1p_Sss1p_Ssh1p_Cdc48p_Ubx2p_Ufd1p_Npl4p_complex, no gene assigned.
- PAS_chr2-2_0063_COP_coated [endoplasmic reticulum] => PAS_chr2-2_0063_COP_coated [cytoplasm]. PAS_chr2-2_0063_COPII_common_ERGLA_Sec12p_Sar1p_Sec23p_Sec24p_Erv29p COPII formation, no gene assigned.
- H2O [cytoplasm] + GTP [cytoplasm] + PAS_chr2-2_0063_COP_coated [cytoplasm] => H+ [cytoplasm] + Phosphate [cytoplasm] + GDP [cytoplasm] + PAS_chr2-2_0063 [Golgi]. PAS_chr2-2_0063_COPII_common_ERGLA_Ypt1p_Uso1p_bug1p_Bet3p_Bet5p_Trs20p_Trs23p_Trs31p_Trs33p COPII fusion, no gene assigned.
- 2 H2O [cytoplasm] + 2 GTP [cytoplasm] + PAS_chr2-2_0063_mature [Golgi] => 2 H+ [cytoplasm] + 2 Phosphate [cytoplasm] + 2 GDP [cytoplasm] + PAS_chr2-2_0063_mature_COPI_G1 [cytoplasm]. PAS chr2-2 0063 mature GLER COPI formation Arf1p Gea2p Rer1p Erd2p Cop1p Sec26p Sec27p Sec21p Ret2p Sec28p Ret3p, no gene assigned.
- PAS_chr2-2_0063_mature_COPI_G1 [cytoplasm] => PAS_chr2-2_0063_mature [endoplasmic reticulum]. PAS chr2-2 0063 mature GLER COPI uncoating and fission Rer1p Ret2p Cop1p Sec27p Sec21p Bet1p, no gene assigned.
- PAS_chr2-2_0063_mature [endoplasmic reticulum] => PAS_chr2-2_0063_folding [endoplasmic reticulum membrane]. PAS_chr2-2_0063_mature_GLER3_final demand, no gene assigned.
- PAS_chr2-2_0063_folding [endoplasmic reticulum membrane] => ADHAPR_PP_no_1_fwd_complex [cytoplasm]. ADHAPR_PP_no_1_fwd_complex_formation, no gene assigned.
- 12 H2O [cytoplasm] + 12 ATP [cytoplasm] + PAS_chr2-2_0065_translocate_3 [cytoplasm] => 12 H+ [cytoplasm] + 12 Phosphate [cytoplasm] + 12 ADP [cytoplasm] + PAS_chr2-2_0065 [endoplasmic reticulum]. PAS_chr2-2_0065_Post_translation_PSTA_sec_BIP_NEFS_complex, no gene assigned.
- H2O [cytoplasm] + PAS_chr2-2_0065_translocate_3 [cytoplasm] => PAS_chr2-2_0065 [endoplasmic reticulum] + PAS_chr2-2_0065_sp [endoplasmic reticulum]. PAS_chr2-2_0065_Signal peptidase, no gene assigned.
- PAS_chr2-2_0065_sp [endoplasmic reticulum] => PAS_chr2-2_0065_sp [cytoplasm]. PAS_chr2-2_0065_export sp to cytosol, no gene assigned.
- 8 Ubiquitin_for_Transfer [cytoplasm] + PAS_chr2-2_0065_misf_G5 [endoplasmic reticulum] => 8 Ubiquitin [cytoplasm] + PAS_chr2-2_0065_misf_G6 [cytoplasm]. PAS_chr2-2_0065_Survaliancecplx formation of misfoled protein_Yos9p_Hrd1p_Hrd3p, no gene assigned.
- PAS_chr2-2_0065_COP_coated [endoplasmic reticulum] => PAS_chr2-2_0065_COP_coated [cytoplasm]. PAS_chr2-2_0065_COPII_common_ERGLA_Sec12p_Sar1p_Sec23p_Sec24p_Erv29p COPII formation, no gene assigned.
- H2O [cytoplasm] + GTP [cytoplasm] + PAS_chr2-2_0065_COP_coated [cytoplasm] => H+ [cytoplasm] + Phosphate [cytoplasm] + GDP [cytoplasm] + PAS_chr2-2_0065 [Golgi]. PAS_chr2-2_0065_COPII_common_ERGLA_Ypt1p_Uso1p_bug1p_Bet3p_Bet5p_Trs20p_Trs23p_Trs31p_Trs33p COPII fusion, no gene assigned.
- 4 H2O [cytoplasm] + 4 GTP [cytoplasm] + PAS_chr2-2_0065_mature [Golgi] => 4 H+ [cytoplasm] + 4 Phosphate [cytoplasm] + 4 GDP [cytoplasm] + PAS_chr2-2_0065_folding [vacuolar membrane]. PAS_chr2-2_0065_mature_Direct vacuol transit pathway_Apl6p_Aps3p_Apm3p_Apl5p_Vam3p_Clc1p_Chc1p_Arf1p_Swa2p_Vps1p, no gene assigned.
- PAS_chr2-2_0065_folding [vacuolar membrane] => NFORTYRt_no_1_fwd_complex [cytoplasm]. NFORTYRt_no_1_fwd_complex_formation, no gene assigned.
- H2O [cytoplasm] + PAS_chr2-2_0076_translocate_3 [cytoplasm] => PAS_chr2-2_0076 [endoplasmic reticulum] + PAS_chr2-2_0076_sp [endoplasmic reticulum]. PAS_chr2-2_0076 Signal peptidase, no gene assigned.
- PAS_chr2-2_0076_sp [endoplasmic reticulum] => PAS_chr2-2_0076_sp [cytoplasm]. PAS_chr2-2_0076_export sp to cytosol, no gene assigned.
- 8 Ubiquitin_for_Transfer [cytoplasm] + PAS_chr2-2_0076_M9_misf_G5 [endoplasmic reticulum] => 8 Ubiquitin [cytoplasm] + PAS_chr2-2_0076_M9_misf_G6 [cytoplasm]. PAS chr2-2 0076 M9 ERADM sec Sbh1p Sss1p Ssh1p Cdc48p Ubx2p Ufd1p Npl4p complex, no gene assigned.
- PAS_chr2-2_0076_M9_misf_G6 [cytoplasm] => 6 N-Acetyl-D-glucosamine 1-phosphate [cytoplasm] + 21 D-Mannose [endoplasmic reticulum] + PAS_chr2-2_0076_misfolding [cytoplasm]. PAS chr2-2 0076 M9 ERAD sec Dsk2p Rad23p Png1p Uba1p complex, no gene assigned.
- PAS_chr2-2_0076_M8_COP_coated [endoplasmic reticulum] => PAS_chr2-2_0076_M8_COP_coated [cytoplasm]. PAS_chr2-2_0076_M8_COPII_common_ERGLA_Sec12p_Sar1p_Sec23p_Sec24p_Erv29p COPII formation, no gene assigned.
- H2O [cytoplasm] + GTP [cytoplasm] + PAS_chr2-2_0076_M8_COP_coated [cytoplasm] => H+ [cytoplasm] + Phosphate [cytoplasm] + GDP [cytoplasm] + PAS_chr2-2_0076_M8 [Golgi]. PAS_chr2-2_0076_M8_COPII_common_ERGLA_Ypt1p_Uso1p_bug1p_Bet3p_Bet5p_Trs20p_Trs23p_Trs31p_Trs33p COPII fusion, no gene assigned.
- 2 H2O [cytoplasm] + 2 GTP [cytoplasm] + PAS_chr2-2_0076_M8_GNG_G4_mature [Golgi] => 2 H+ [cytoplasm] + 2 Phosphate [cytoplasm] + 2 GDP [cytoplasm] + PAS_chr2-2_0076_M8_GNG_G4_mature_COPI_G1 [cytoplasm]. PAS chr2-2 0076 M8 GNG G4 mature GLER COPI formation Arf1p Gea2p Rer1p Erd2p Cop1p Sec26p Sec27p Sec21p Ret2p Sec28p Ret3p, no gene assigned.
- PAS_chr2-2_0076_M8_GNG_G4_mature_COPI_G1 [cytoplasm] => PAS_chr2-2_0076_mature [endoplasmic reticulum]. PAS chr2-2 0076 M8 GNG G4 mature GLER COPI uncoating and fission Rer1p Ret2p Cop1p Sec27p Sec21p Bet1p, no gene assigned.
- PAS_chr2-2_0076_mature [endoplasmic reticulum] => PAS_chr2-2_0076_folding [endoplasmic reticulum membrane]. PAS_chr2-2_0076_M8_GNG_G4_mature_GLER3_final demand, no gene assigned.
- PAS_chr2-2_0076_folding [endoplasmic reticulum membrane] => M4BET2er_no_1_fwd_complex [cytoplasm]. M4BET2er_no_1_fwd_complex_formation, no gene assigned.
- PAS_chr2-2_0076_folding [endoplasmic reticulum membrane] => M4BET2er_no_1_rvs_complex [cytoplasm]. M4BET2er_no_1_rvs_complex_formation, no gene assigned.
- 13 H2O [cytoplasm] + 13 ATP [cytoplasm] + PAS_chr2-2_0084_translocate_3 [cytoplasm] => 13 H+ [cytoplasm] + 13 Phosphate [cytoplasm] + 13 ADP [cytoplasm] + PAS_chr2-2_0084 [endoplasmic reticulum]. PAS_chr2-2_0084_Post_translation_PSTA_sec_BIP_NEFS_complex, no gene assigned.
- H2O [cytoplasm] + PAS_chr2-2_0084_translocate_3 [cytoplasm] => PAS_chr2-2_0084 [endoplasmic reticulum] + PAS_chr2-2_0084_sp [endoplasmic reticulum]. PAS_chr2-2_0084_Signal peptidase, no gene assigned.
- PAS_chr2-2_0084_sp [endoplasmic reticulum] => PAS_chr2-2_0084_sp [cytoplasm]. PAS_chr2-2_0084_export sp to cytosol, no gene assigned.
- 8 Ubiquitin_for_Transfer [cytoplasm] + PAS_chr2-2_0084_OG_M1_M9_misf_G5 [endoplasmic reticulum] => 8 Ubiquitin [cytoplasm] + PAS_chr2-2_0084_OG_M1_M9_misf_G6 [cytoplasm]. PAS chr2-2 0084 OG M1 M9 ERADM sec Sbh1p Sss1p Ssh1p Cdc48p Ubx2p Ufd1p Npl4p complex, no gene assigned.
- PAS_chr2-2_0084_OG_M1_M9_misf_G6 [cytoplasm] => 6 N-Acetyl-D-glucosamine 1-phosphate [cytoplasm] + 22 D-Mannose [endoplasmic reticulum] + PAS_chr2-2_0084_misfolding [cytoplasm]. PAS chr2-2 0084 OG M1 M9 ERAD sec Dsk2p Rad23p Png1p Uba1p complex, no gene assigned.
- PAS_chr2-2_0084_OG_M1_M8_COP_coated [endoplasmic reticulum] => PAS_chr2-2_0084_OG_M1_M8_COP_coated [cytoplasm]. PAS_chr2-2_0084_OG_M1_M8_COPII_common_ERGLA_Sec12p_Sar1p_Sec23p_Sec24p_Erv29p COPII formation, no gene assigned.
- H2O [cytoplasm] + GTP [cytoplasm] + PAS_chr2-2_0084_OG_M1_M8_COP_coated [cytoplasm] => H+ [cytoplasm] + Phosphate [cytoplasm] + GDP [cytoplasm] + PAS_chr2-2_0084_OG_M1_M8 [Golgi]. PAS_chr2-2_0084_OG_M1_M8_COPII_common_ERGLA_Ypt1p_Uso1p_bug1p_Bet3p_Bet5p_Trs20p_Trs23p_Trs31p_Trs33p COPII fusion, no gene assigned.
- 2 H2O [cytoplasm] + 2 GTP [cytoplasm] + PAS_chr2-2_0084_OG_M1_M8_GNG_G4_GOG_G1_mature [Golgi] => 2 H+ [cytoplasm] + 2 Phosphate [cytoplasm] + 2 GDP [cytoplasm] + PAS_chr2-2_0084_OG_M1_M8_GNG_G4_GOG_G1_mature_COPI_G1 [cytoplasm]. PAS chr2-2 0084 OG M1 M8 GNG G4 GOG G1 mature GLER COPI formation Arf1p Gea2p Rer1p Erd2p Cop1p Sec26p Sec27p Sec21p Ret2p Sec28p Ret3p, no gene assigned.
- PAS_chr2-2_0084_OG_M1_M8_GNG_G4_GOG_G1_mature_COPI_G1 [cytoplasm] => PAS_chr2-2_0084_mature [endoplasmic reticulum]. PAS chr2-2 0084 OG M1 M8 GNG G4 GOG G1 mature GLER COPI uncoating and fission Rer1p Ret2p Cop1p Sec27p Sec21p Bet1p, no gene assigned.
- PAS_chr2-2_0084_mature [endoplasmic reticulum] => PAS_chr2-2_0084_folding [endoplasmic reticulum membrane]. PAS_chr2-2_0084_OG_M1_M8_GNG_G4_GOG_G1_mature_GLER3_final demand, no gene assigned.
- PAS_chr2-2_0084_folding [endoplasmic reticulum membrane] => ALKPv_no_1_fwd_complex [cytoplasm]. ALKPv_no_1_fwd_complex_formation, no gene assigned.
- PAS_chr2-2_0084_folding [endoplasmic reticulum membrane] => AKP1_no_1_fwd_complex [cytoplasm]. AKP1_no_1_fwd_complex_formation, no gene assigned.
- 2 H2O [cytoplasm] + 2 ATP [cytoplasm] + PAS_chr2-2_0092_translocate_3 [cytoplasm] => 2 H+ [cytoplasm] + 2 Phosphate [cytoplasm] + 2 ADP [cytoplasm] + PAS_chr2-2_0092 [endoplasmic reticulum]. PAS_chr2-2_0092_Post_translation_PSTA_sec_BIP_NEFS_complex, no gene assigned.
- H2O [cytoplasm] + PAS_chr2-2_0092_translocate_3 [cytoplasm] => PAS_chr2-2_0092 [endoplasmic reticulum] + PAS_chr2-2_0092_sp [endoplasmic reticulum]. PAS_chr2-2_0092_Signal peptidase, no gene assigned.
- PAS_chr2-2_0092_sp [endoplasmic reticulum] => PAS_chr2-2_0092_sp [cytoplasm]. PAS_chr2-2_0092_export sp to cytosol, no gene assigned.
- 8 Ubiquitin_for_Transfer [cytoplasm] + PAS_chr2-2_0092_misf_G5 [endoplasmic reticulum] => 8 Ubiquitin [cytoplasm] + PAS_chr2-2_0092_misf_G6 [cytoplasm]. PAS_chr2-2_0092_Survaliancecplx formation of misfoled protein_Yos9p_Hrd1p_Hrd3p, no gene assigned.
- PAS_chr2-2_0092_COP_coated [endoplasmic reticulum] => PAS_chr2-2_0092_COP_coated [cytoplasm]. PAS_chr2-2_0092_COPII_common_ERGLA_Sec12p_Sar1p_Sec23p_Sec24p_Erv29p COPII formation, no gene assigned.
- H2O [cytoplasm] + GTP [cytoplasm] + PAS_chr2-2_0092_COP_coated [cytoplasm] => H+ [cytoplasm] + Phosphate [cytoplasm] + GDP [cytoplasm] + PAS_chr2-2_0092 [Golgi]. PAS_chr2-2_0092_COPII_common_ERGLA_Ypt1p_Uso1p_Bet3p_Bet5p_Trs20p_Trs23p_Trs31p_Trs33p COPII fusion, no gene assigned.
- PAS_chr2-2_0092_mature [Golgi] => PAS_chr2-2_0092_folding [mitochondrion]. PAS chr2-2 0092 mature transportFromGolgiToOthercompartment, no gene assigned.
- 26 H2O [cytoplasm] + 26 ATP [cytoplasm] + PAS_chr2-2_0094_translocate_3 [cytoplasm] => 26 H+ [cytoplasm] + 26 Phosphate [cytoplasm] + 26 ADP [cytoplasm] + PAS_chr2-2_0094 [endoplasmic reticulum]. PAS_chr2-2_0094_Post_translation_PSTA_sec_BIP_NEFS_complex, no gene assigned.
- H2O [cytoplasm] + PAS_chr2-2_0094_translocate_3 [cytoplasm] => PAS_chr2-2_0094 [endoplasmic reticulum] + PAS_chr2-2_0094_sp [endoplasmic reticulum]. PAS_chr2-2_0094_Signal peptidase, no gene assigned.
- PAS_chr2-2_0094_sp [endoplasmic reticulum] => PAS_chr2-2_0094_sp [cytoplasm]. PAS_chr2-2_0094_export sp to cytosol, no gene assigned.
- 8 Ubiquitin_for_Transfer [cytoplasm] + PAS_chr2-2_0094_OG_M1_misf_G5 [endoplasmic reticulum] => 8 Ubiquitin [cytoplasm] + PAS_chr2-2_0094_OG_M1_misf_G6 [cytoplasm]. PAS_chr2-2_0094_OG_M1_Survaliancecplx formation of misfoled protein_Yos9p_Hrd1p_Hrd3p, no gene assigned.
- PAS_chr2-2_0094_OG_M1_misf_G6 [cytoplasm] => 2 D-Mannose [endoplasmic reticulum] + PAS_chr2-2_0094_misfolding [cytoplasm]. PAS chr2-2 0094 OG M1 ERAD sec Dsk2p Rad23p Png1p Uba1p complex, no gene assigned.
- PAS_chr2-2_0094_OG_M1_COP_coated [endoplasmic reticulum] => PAS_chr2-2_0094_OG_M1_COP_coated [cytoplasm]. PAS_chr2-2_0094_OG_M1_COPII_common_ERGLA_Sec12p_Sar1p_Sec23p_Sec24p_Erv29p COPII formation, no gene assigned.
- H2O [cytoplasm] + GTP [cytoplasm] + PAS_chr2-2_0094_OG_M1_COP_coated [cytoplasm] => H+ [cytoplasm] + Phosphate [cytoplasm] + GDP [cytoplasm] + PAS_chr2-2_0094_OG_M1 [Golgi]. PAS_chr2-2_0094_OG_M1_COPII_common_ERGLA_Ypt1p_Uso1p_bug1p_Bet3p_Bet5p_Trs20p_Trs23p_Trs31p_Trs33p COPII fusion, no gene assigned.
- PAS_chr2-2_0094_OG_M1_GOG_G1_mature [Golgi] => PAS_chr2-2_0094_folding [Golgi membrane]. PAS chr2-2 0094 OG M1 GOG G1 mature transportFromGolgiToOthercompartment, no gene assigned.
- PAS_chr2-2_0094_folding [Golgi membrane] => CHTNS_no_2_fwd_complex [cytoplasm]. CHTNS_no_2_fwd_complex_formation, no gene assigned.
- 17 H2O [cytoplasm] + 17 ATP [cytoplasm] + PAS_chr2-2_0101_translocate_3 [cytoplasm] => 17 H+ [cytoplasm] + 17 Phosphate [cytoplasm] + 17 ADP [cytoplasm] + PAS_chr2-2_0101 [endoplasmic reticulum]. PAS_chr2-2_0101_Post_translation_PSTA_sec_BIP_NEFS_complex, no gene assigned.
- H2O [cytoplasm] + PAS_chr2-2_0101_translocate_3 [cytoplasm] => PAS_chr2-2_0101 [endoplasmic reticulum] + PAS_chr2-2_0101_sp [endoplasmic reticulum]. PAS_chr2-2_0101_Signal peptidase, no gene assigned.
- PAS_chr2-2_0101_sp [endoplasmic reticulum] => PAS_chr2-2_0101_sp [cytoplasm]. PAS_chr2-2_0101_export sp to cytosol, no gene assigned.
- 8 Ubiquitin_for_Transfer [cytoplasm] + PAS_chr2-2_0101_misf_G5 [endoplasmic reticulum] => 8 Ubiquitin [cytoplasm] + PAS_chr2-2_0101_misf_G6 [cytoplasm]. PAS_chr2-2_0101_Survaliancecplx formation of misfoled protein_Yos9p_Hrd1p_Hrd3p, no gene assigned.
- PAS_chr2-2_0101_COP_coated [endoplasmic reticulum] => PAS_chr2-2_0101_COP_coated [cytoplasm]. PAS_chr2-2_0101_COPII_common_ERGLA_Sec12p_Sar1p_Sec23p_Sec24p_Erv29p COPII formation, no gene assigned.
- H2O [cytoplasm] + GTP [cytoplasm] + PAS_chr2-2_0101_COP_coated [cytoplasm] => H+ [cytoplasm] + Phosphate [cytoplasm] + GDP [cytoplasm] + PAS_chr2-2_0101 [Golgi]. PAS_chr2-2_0101_COPII_common_ERGLA_Ypt1p_Uso1p_bug1p_Bet3p_Bet5p_Trs20p_Trs23p_Trs31p_Trs33p COPII fusion, no gene assigned.
- H2O [cytoplasm] + GTP [cytoplasm] + PAS_chr2-2_0101_mature [Golgi] => H+ [cytoplasm] + Phosphate [cytoplasm] + GDP [cytoplasm] + PAS_chr2-2_0101_folding [cell envelope]. PAS chr2-2 0101 mature LDSV Arf1p Sec3p Sec5p Sec6p Sec8p Sec10p Sec15p Exo70p Exo84p Sec4p Chc1p Clc1p, no gene assigned.
- PAS_chr2-2_0101_folding [cell envelope] => PTRCtex2_no_1_fwd_complex [cytoplasm]. PTRCtex2_no_1_fwd_complex_formation, no gene assigned.
- PAS_chr2-2_0101_folding [cell envelope] => SPMDtex2_no_1_fwd_complex [cytoplasm]. SPMDtex2_no_1_fwd_complex_formation, no gene assigned.
- PAS_chr2-2_0104_peptide [cytoplasm] => PAS_chr2-2_0104_peptide [nucleus]. Importing PAS_chr2-2_0104 into n, no gene assigned.
- PAS_chr2-2_0104_subunit [nucleus] => PAS_chr2-2_0104_subunit [cytoplasm]. export PAS_chr2-2_0104 subunit from n, no gene assigned.
- PAS_chr2-2_0104_subunit [nucleus] => PAS_chr2-2_0104_subunit [cytoplasm]. export PAS_chr2-2_0104 subunit from n, no gene assigned.
- H2O [cytoplasm] + PAS_chr2-2_0105_translocate_3 [cytoplasm] => PAS_chr2-2_0105 [endoplasmic reticulum] + PAS_chr2-2_0105_sp [endoplasmic reticulum]. PAS_chr2-2_0105 Signal peptidase, no gene assigned.
- PAS_chr2-2_0105_sp [endoplasmic reticulum] => PAS_chr2-2_0105_sp [cytoplasm]. PAS_chr2-2_0105_export sp to cytosol, no gene assigned.
- 8 Ubiquitin_for_Transfer [cytoplasm] + PAS_chr2-2_0105_OG_M1_misf_G5 [endoplasmic reticulum] => 8 Ubiquitin [cytoplasm] + PAS_chr2-2_0105_OG_M1_misf_G6 [cytoplasm]. PAS_chr2-2_0105_OG_M1_Survaliancecplx formation of misfoled protein_Yos9p_Hrd1p_Hrd3p, no gene assigned.
- PAS_chr2-2_0105_OG_M1_misf_G6 [cytoplasm] => D-Mannose [endoplasmic reticulum] + PAS_chr2-2_0105_misfolding [cytoplasm]. PAS chr2-2 0105 OG M1 ERAD sec Dsk2p Rad23p Png1p Uba1p complex, no gene assigned.
- PAS_chr2-2_0105_OG_M1_COP_coated [endoplasmic reticulum] => PAS_chr2-2_0105_OG_M1_COP_coated [cytoplasm]. PAS_chr2-2_0105_OG_M1_COPII_common_ERGLA_Sec12p_Sar1p_Sec23p_Sec24p_Erv29p COPII formation, no gene assigned.
- H2O [cytoplasm] + GTP [cytoplasm] + PAS_chr2-2_0105_OG_M1_COP_coated [cytoplasm] => H+ [cytoplasm] + Phosphate [cytoplasm] + GDP [cytoplasm] + PAS_chr2-2_0105_OG_M1 [Golgi]. PAS_chr2-2_0105_OG_M1_COPII_common_ERGLA_Ypt1p_Uso1p_Bet3p_Bet5p_Trs20p_Trs23p_Trs31p_Trs33p COPII fusion, no gene assigned.
- 8 H2O [cytoplasm] + 8 ATP [cytoplasm] + PAS_chr2-2_0107_translocate_3 [cytoplasm] => 8 H+ [cytoplasm] + 8 Phosphate [cytoplasm] + 8 ADP [cytoplasm] + PAS_chr2-2_0107 [endoplasmic reticulum]. PAS_chr2-2_0107_Post_translation_PSTA_sec_BIP_NEFS_complex, no gene assigned.
- H2O [cytoplasm] + PAS_chr2-2_0107_translocate_3 [cytoplasm] => PAS_chr2-2_0107 [endoplasmic reticulum] + PAS_chr2-2_0107_sp [endoplasmic reticulum]. PAS_chr2-2_0107_Signal peptidase, no gene assigned.
- PAS_chr2-2_0107_sp [endoplasmic reticulum] => PAS_chr2-2_0107_sp [cytoplasm]. PAS_chr2-2_0107_export sp to cytosol, no gene assigned.
- 8 Ubiquitin_for_Transfer [cytoplasm] + PAS_chr2-2_0107_M9_misf_G5 [endoplasmic reticulum] => 8 Ubiquitin [cytoplasm] + PAS_chr2-2_0107_M9_misf_G6 [cytoplasm]. PAS_chr2-2_0107_M9_Survaliancecplx formation of misfoled protein_Yos9p_Hrd1p_Hrd3p, no gene assigned.
- PAS_chr2-2_0107_M9_misf_G6 [cytoplasm] => 2 N-Acetyl-D-glucosamine 1-phosphate [cytoplasm] + 7 D-Mannose [endoplasmic reticulum] + PAS_chr2-2_0107_misfolding [cytoplasm]. PAS chr2-2 0107 M9 ERAD sec Dsk2p Rad23p Png1p Uba1p complex, no gene assigned.
- PAS_chr2-2_0107_M8_COP_coated [endoplasmic reticulum] => PAS_chr2-2_0107_M8_COP_coated [cytoplasm]. PAS_chr2-2_0107_M8_COPII_common_ERGLA_Sec12p_Sar1p_Sec23p_Sec24p_Erv29p COPII formation, no gene assigned.
- H2O [cytoplasm] + GTP [cytoplasm] + PAS_chr2-2_0107_M8_COP_coated [cytoplasm] => H+ [cytoplasm] + Phosphate [cytoplasm] + GDP [cytoplasm] + PAS_chr2-2_0107_M8 [Golgi]. PAS_chr2-2_0107_M8_COPII_common_ERGLA_Ypt1p_Uso1p_Bet3p_Bet5p_Trs20p_Trs23p_Trs31p_Trs33p COPII fusion, no gene assigned.
- H2O [cytoplasm] + GTP [cytoplasm] + PAS_chr2-2_0107_M8_GNG_G4_mature [Golgi] => H+ [cytoplasm] + Phosphate [cytoplasm] + GDP [cytoplasm] + PAS_chr2-2_0107_M8_GNG_G4_mature [cell envelope]. PAS chr2-2 0107 M8 GNG G4 mature HDSVI Arf1p Pep12p Swa2p Chc1p Clc1p Apl4p Apl2p Apm1p Aps1p, no gene assigned.
- H2O [cytoplasm] + GTP [cytoplasm] + PAS_chr2-2_0107_M8_GNG_G4_mature [cell envelope] => H+ [cytoplasm] + Phosphate [cytoplasm] + GDP [cytoplasm] + PAS_chr2-2_0107_folding [extracellular]. PAS chr2-2 0107 M8 GNG G4 mature HDSVII Vps1p Chc1p Clc1p, no gene assigned.
- PAS_chr2-2_0107_folding [extracellular] => FACOAE140_no_1_fwd_complex [cytoplasm]. FACOAE140_no_1_fwd_complex_formation, no gene assigned.
- PAS_chr2-2_0107_folding [extracellular] => FACOAE160_no_1_fwd_complex [cytoplasm]. FACOAE160_no_1_fwd_complex_formation, no gene assigned.
- PAS_chr2-2_0107_folding [extracellular] => FACOAE180_no_1_fwd_complex [cytoplasm]. FACOAE180_no_1_fwd_complex_formation, no gene assigned.
- PAS_chr2-2_0111_peptide [cytoplasm] => PAS_chr2-2_0111_peptide [mitochondrion]. Importing PAS_chr2-2_0111 into m, no gene assigned.
- PAS_chr2-2_0111_subunit [mitochondrion] => PAS_chr2-2_0111_subunit [cytoplasm]. export PAS_chr2-2_0111 subunit from m, no gene assigned.
- PAS_chr2-2_0111_subunit [mitochondrion] => PAS_chr2-2_0111_subunit [cytoplasm]. export PAS_chr2-2_0111 subunit from m, no gene assigned.
- PAS_chr2-2_0119_peptide [cytoplasm] => PAS_chr2-2_0119_peptide [mitochondrion]. Importing PAS_chr2-2_0119 into m, no gene assigned.
- PAS_chr2-2_0119_subunit [mitochondrion] => PAS_chr2-2_0119_subunit [cytoplasm]. export PAS_chr2-2_0119 subunit from m, no gene assigned.
- PAS_chr2-2_0119_subunit [mitochondrion] => PAS_chr2-2_0119_subunit [cytoplasm]. export PAS_chr2-2_0119 subunit from m, no gene assigned.
- 10 H2O [cytoplasm] + 10 ATP [cytoplasm] + PAS_chr2-2_0125_translocate_3 [cytoplasm] => 10 H+ [cytoplasm] + 10 Phosphate [cytoplasm] + 10 ADP [cytoplasm] + PAS_chr2-2_0125 [endoplasmic reticulum]. PAS_chr2-2_0125_Post_translation_PSTA_sec_BIP_NEFS_complex, no gene assigned.
- H2O [cytoplasm] + PAS_chr2-2_0125_translocate_3 [cytoplasm] => PAS_chr2-2_0125 [endoplasmic reticulum] + PAS_chr2-2_0125_sp [endoplasmic reticulum]. PAS_chr2-2_0125_Signal peptidase, no gene assigned.
- PAS_chr2-2_0125_sp [endoplasmic reticulum] => PAS_chr2-2_0125_sp [cytoplasm]. PAS_chr2-2_0125_export sp to cytosol, no gene assigned.
- 8 Ubiquitin_for_Transfer [cytoplasm] + PAS_chr2-2_0125_OG_M1_misf_G5 [endoplasmic reticulum] => 8 Ubiquitin [cytoplasm] + PAS_chr2-2_0125_OG_M1_misf_G6 [cytoplasm]. PAS_chr2-2_0125_OG_M1_Survaliancecplx formation of misfoled protein_Yos9p_Hrd1p_Hrd3p, no gene assigned.
- PAS_chr2-2_0125_OG_M1_misf_G6 [cytoplasm] => D-Mannose [endoplasmic reticulum] + PAS_chr2-2_0125_misfolding [cytoplasm]. PAS chr2-2 0125 OG M1 ERAD sec Dsk2p Rad23p Png1p Uba1p complex, no gene assigned.
- PAS_chr2-2_0125_OG_M1_COP_coated [endoplasmic reticulum] => PAS_chr2-2_0125_OG_M1_COP_coated [cytoplasm]. PAS_chr2-2_0125_OG_M1_COPII_common_ERGLA_Sec12p_Sar1p_Sec23p_Sec24p_Erv29p COPII formation, no gene assigned.
- H2O [cytoplasm] + GTP [cytoplasm] + PAS_chr2-2_0125_OG_M1_COP_coated [cytoplasm] => H+ [cytoplasm] + Phosphate [cytoplasm] + GDP [cytoplasm] + PAS_chr2-2_0125_OG_M1 [Golgi]. PAS_chr2-2_0125_OG_M1_COPII_common_ERGLA_Ypt1p_Uso1p_bug1p_Bet3p_Bet5p_Trs20p_Trs23p_Trs31p_Trs33p COPII fusion, no gene assigned.
- PAS_chr2-2_0125_OG_M1_GOG_G1_mature [Golgi] => PAS_chr2-2_0125_folding [Golgi membrane]. PAS chr2-2 0125 OG M1 GOG G1 mature transportFromGolgiToOthercompartment, no gene assigned.
- PAS_chr2-2_0125_folding [Golgi membrane] => BMTer_no_7_fwd_complex [cytoplasm]. BMTer_no_7_fwd_complex_formation, no gene assigned.
- PAS_chr2-2_0125_folding [Golgi membrane] => H6MTer_no_7_fwd_complex [cytoplasm]. H6MTer_no_7_fwd_complex_formation, no gene assigned.
- PAS_chr2-2_0125_folding [Golgi membrane] => H6MTer_no_7_rvs_complex [cytoplasm]. H6MTer_no_7_rvs_complex_formation, no gene assigned.
- PAS_chr2-2_0125_folding [Golgi membrane] => H6MTg_no_1_fwd_complex [cytoplasm]. H6MTg_no_1_fwd_complex_formation, no gene assigned.
- PAS_chr2-2_0125_folding [Golgi membrane] => H6MTg_no_1_rvs_complex [cytoplasm]. H6MTg_no_1_rvs_complex_formation, no gene assigned.
- PAS_chr3_0620_folding [endoplasmic reticulum membrane] + PAS_chr2-2_0125_folding [Golgi membrane] + PAS_chr4_0103_folding [endoplasmic reticulum membrane] + PAS_chr3_0515_folding [endoplasmic reticulum membrane] + PAS_chr2-2_0185_folding [endoplasmic reticulum membrane] => sec_MPoLII_complex [Golgi membrane]. sec_MPoLII_complex_formation, no gene assigned.
- PAS_chr2-2_0127_peptide [cytoplasm] => PAS_chr2-2_0127_peptide [mitochondrion]. Importing PAS_chr2-2_0127 into m, no gene assigned.
- PAS_chr2-2_0127_subunit [mitochondrion] => PAS_chr2-2_0127_subunit [cytoplasm]. export PAS_chr2-2_0127 subunit from m, no gene assigned.
- PAS_chr2-2_0127_subunit [mitochondrion] => PAS_chr2-2_0127_subunit [cytoplasm]. export PAS_chr2-2_0127 subunit from m, no gene assigned.
- PAS_chr2-2_0131_peptide [cytoplasm] => PAS_chr2-2_0131_peptide [peroxisome]. Importing PAS_chr2-2_0131 into p, no gene assigned.
- PAS_chr2-2_0131_subunit [peroxisome] => PAS_chr2-2_0131_subunit [cytoplasm]. export PAS_chr2-2_0131 subunit from p, no gene assigned.
- PAS_chr2-2_0131_subunit [peroxisome] => PAS_chr2-2_0131_subunit [cytoplasm]. export PAS_chr2-2_0131 subunit from p, no gene assigned.
- PAS_chr2-2_0149_peptide [cytoplasm] => PAS_chr2-2_0149_peptide [nucleus]. Importing PAS_chr2-2_0149 into n, no gene assigned.
- PAS_chr2-2_0149_subunit [nucleus] => PAS_chr2-2_0149_subunit [cytoplasm]. export PAS_chr2-2_0149 subunit from n, no gene assigned.
- PAS_chr2-2_0149_subunit [nucleus] => PAS_chr2-2_0149_subunit [cytoplasm]. export PAS_chr2-2_0149 subunit from n, no gene assigned.
- 12 H2O [cytoplasm] + 12 ATP [cytoplasm] + PAS_chr2-2_0160_translocate_3 [cytoplasm] => 12 H+ [cytoplasm] + 12 Phosphate [cytoplasm] + 12 ADP [cytoplasm] + PAS_chr2-2_0160 [endoplasmic reticulum]. PAS_chr2-2_0160_Post_translation_PSTA_sec_BIP_NEFS_complex, no gene assigned.
- H2O [cytoplasm] + PAS_chr2-2_0160_translocate_3 [cytoplasm] => PAS_chr2-2_0160 [endoplasmic reticulum] + PAS_chr2-2_0160_sp [endoplasmic reticulum]. PAS_chr2-2_0160_Signal peptidase, no gene assigned.
- PAS_chr2-2_0160_sp [endoplasmic reticulum] => PAS_chr2-2_0160_sp [cytoplasm]. PAS_chr2-2_0160_export sp to cytosol, no gene assigned.
- 8 Ubiquitin_for_Transfer [cytoplasm] + PAS_chr2-2_0160_GPI_G6_M9_misf_G5 [endoplasmic reticulum] => 8 Ubiquitin [cytoplasm] + PAS_chr2-2_0160_GPI_G6_M9_misf_G6 [cytoplasm]. PAS_chr2-2_0160_GPI_G6_M9_Survaliancecplx formation of misfoled protein_Yos9p_Hrd1p_Hrd3p, no gene assigned.
- PAS_chr2-2_0160_GPI_G6_M9_misf_G6 [cytoplasm] => 2 N-Acetyl-D-glucosamine 1-phosphate [cytoplasm] + 7 D-Mannose [endoplasmic reticulum] + PAS_chr2-2_0160_misfolding [cytoplasm]. PAS chr2-2 0160 GPI G6 M9 ERAD sec Dsk2p Rad23p Png1p Uba1p complex, no gene assigned.
- PAS_chr2-2_0160_GPI_G6_M8_GPI_G1_COP [endoplasmic reticulum] => PAS_chr2-2_0160_GPI_G6_M8_GPI_G2_COP [cytoplasm]. PAS_chr2-2_0160_GPI_G6_M8_COPII_GPI_ERGLB_Sec13p_Sec31p_Sec16p_Sed4p_Sec5p_Sec17p COPII formation, no gene assigned.
- H2O [cytoplasm] + GTP [cytoplasm] + PAS_chr2-2_0160_GPI_G6_M8_GPI_G2_COP [cytoplasm] => H+ [cytoplasm] + Phosphate [cytoplasm] + GDP [cytoplasm] + PAS_chr2-2_0160_GPI_G6_M8 [Golgi]. PAS_chr2-2_0160_GPI_G6_M8_COPII_GPI_ERGLB_Ypt1p_Uso1p_Bet3p_Bet5p_Trs20p_Trs23p_Trs31p_Trs33p_complex COPII fusion, no gene assigned.
- 4 H2O [cytoplasm] + 4 GTP [cytoplasm] + PAS_chr2-2_0160_GPI_G6_M8_GNG_G4_mature [Golgi] => 4 H+ [cytoplasm] + 4 Phosphate [cytoplasm] + 4 GDP [cytoplasm] + PAS_chr2-2_0160_folding [vacuolar membrane]. PAS_chr2-2_0160_GPI_G6_M8_GNG_G4_mature_Direct vacuol transit pathway_Apl6p_Aps3p_Apm3p_Apl5p_Vam3p_Clc1p_Chc1p_Arf1p_Swa2p_Vps1p, no gene assigned.
- PAS_chr2-2_0160_folding [vacuolar membrane] => GLUt7_no_1_fwd_complex [cytoplasm]. GLUt7_no_1_fwd_complex_formation, no gene assigned.
- PAS_chr2-2_0160_folding [vacuolar membrane] => ASPt7_no_1_fwd_complex [cytoplasm]. ASPt7_no_1_fwd_complex_formation, no gene assigned.
- PAS_chr2-2_0160_folding [vacuolar membrane] => GLNt7_no_4_fwd_complex [cytoplasm]. GLNt7_no_4_fwd_complex_formation, no gene assigned.
- PAS_chr2-2_0165_peptide [cytoplasm] => PAS_chr2-2_0165_peptide [mitochondrion]. Importing PAS_chr2-2_0165 into m, no gene assigned.
- PAS_chr2-2_0165_subunit [mitochondrion] => PAS_chr2-2_0165_subunit [cytoplasm]. export PAS_chr2-2_0165 subunit from m, no gene assigned.
- PAS_chr2-2_0165_subunit [mitochondrion] => PAS_chr2-2_0165_subunit [cytoplasm]. export PAS_chr2-2_0165 subunit from m, no gene assigned.
- PAS_chr2-2_0168_peptide [cytoplasm] => PAS_chr2-2_0168_peptide [mitochondrion]. Importing PAS_chr2-2_0168 into m, no gene assigned.
- PAS_chr2-2_0168_subunit [mitochondrion] => PAS_chr2-2_0168_subunit [cytoplasm]. export PAS_chr2-2_0168 subunit from m, no gene assigned.
- PAS_chr2-2_0168_subunit [mitochondrion] => PAS_chr2-2_0168_subunit [cytoplasm]. export PAS_chr2-2_0168 subunit from m, no gene assigned.
- 2 H2O [cytoplasm] + 2 ATP [cytoplasm] + PAS_chr2-2_0169_translocate_3 [cytoplasm] => 2 H+ [cytoplasm] + 2 Phosphate [cytoplasm] + 2 ADP [cytoplasm] + PAS_chr2-2_0169 [endoplasmic reticulum]. PAS_chr2-2_0169_Post_translation_PSTA_sec_BIP_NEFS_complex, no gene assigned.
- H2O [cytoplasm] + PAS_chr2-2_0169_translocate_3 [cytoplasm] => PAS_chr2-2_0169 [endoplasmic reticulum] + PAS_chr2-2_0169_sp [endoplasmic reticulum]. PAS_chr2-2_0169_Signal peptidase, no gene assigned.
- PAS_chr2-2_0169_sp [endoplasmic reticulum] => PAS_chr2-2_0169_sp [cytoplasm]. PAS_chr2-2_0169_export sp to cytosol, no gene assigned.
- 8 Ubiquitin_for_Transfer [cytoplasm] + PAS_chr2-2_0169_misf_G5 [endoplasmic reticulum] => 8 Ubiquitin [cytoplasm] + PAS_chr2-2_0169_misf_G6 [cytoplasm]. PAS_chr2-2_0169_Survaliancecplx formation of misfoled protein_Yos9p_Hrd1p_Hrd3p, no gene assigned.
- PAS_chr2-2_0169_COP_coated [endoplasmic reticulum] => PAS_chr2-2_0169_COP_coated [cytoplasm]. PAS_chr2-2_0169_COPII_common_ERGLA_Sec12p_Sar1p_Sec23p_Sec24p_Erv29p COPII formation, no gene assigned.
- H2O [cytoplasm] + GTP [cytoplasm] + PAS_chr2-2_0169_COP_coated [cytoplasm] => H+ [cytoplasm] + Phosphate [cytoplasm] + GDP [cytoplasm] + PAS_chr2-2_0169 [Golgi]. PAS_chr2-2_0169_COPII_common_ERGLA_Ypt1p_Uso1p_bug1p_Bet3p_Bet5p_Trs20p_Trs23p_Trs31p_Trs33p COPII fusion, no gene assigned.
- PAS_chr2-2_0169_mature [Golgi] => PAS_chr2-2_0169_folding [mitochondrion]. PAS chr2-2 0169 mature transportFromGolgiToOthercompartment, no gene assigned.
- 9 H2O [cytoplasm] + 9 ATP [cytoplasm] + PAS_chr2-2_0193_translocate_3 [cytoplasm] => 9 H+ [cytoplasm] + 9 Phosphate [cytoplasm] + 9 ADP [cytoplasm] + PAS_chr2-2_0193 [endoplasmic reticulum]. PAS_chr2-2_0193_Post_translation_PSTA_sec_BIP_NEFS_complex, no gene assigned.
- H2O [cytoplasm] + PAS_chr2-2_0193_translocate_3 [cytoplasm] => PAS_chr2-2_0193 [endoplasmic reticulum] + PAS_chr2-2_0193_sp [endoplasmic reticulum]. PAS_chr2-2_0193_Signal peptidase, no gene assigned.
- PAS_chr2-2_0193_sp [endoplasmic reticulum] => PAS_chr2-2_0193_sp [cytoplasm]. PAS_chr2-2_0193_export sp to cytosol, no gene assigned.
- 8 Ubiquitin_for_Transfer [cytoplasm] + PAS_chr2-2_0193_M9_misf_G5 [endoplasmic reticulum] => 8 Ubiquitin [cytoplasm] + PAS_chr2-2_0193_M9_misf_G6 [cytoplasm]. PAS chr2-2 0193 M9 ERADM sec Sbh1p Sss1p Ssh1p Cdc48p Ubx2p Ufd1p Npl4p complex, no gene assigned.
- PAS_chr2-2_0193_M9_misf_G6 [cytoplasm] => 4 N-Acetyl-D-glucosamine 1-phosphate [cytoplasm] + 14 D-Mannose [endoplasmic reticulum] + PAS_chr2-2_0193_misfolding [cytoplasm]. PAS chr2-2 0193 M9 ERAD sec Dsk2p Rad23p Png1p Uba1p complex, no gene assigned.
- PAS_chr2-2_0193_M8_COP_coated [endoplasmic reticulum] => PAS_chr2-2_0193_M8_COP_coated [cytoplasm]. PAS_chr2-2_0193_M8_COPII_common_ERGLA_Sec12p_Sar1p_Sec23p_Sec24p_Erv29p COPII formation, no gene assigned.
- H2O [cytoplasm] + GTP [cytoplasm] + PAS_chr2-2_0193_M8_COP_coated [cytoplasm] => H+ [cytoplasm] + Phosphate [cytoplasm] + GDP [cytoplasm] + PAS_chr2-2_0193_M8 [Golgi]. PAS_chr2-2_0193_M8_COPII_common_ERGLA_Ypt1p_Uso1p_bug1p_Bet3p_Bet5p_Trs20p_Trs23p_Trs31p_Trs33p COPII fusion, no gene assigned.
- 2 H2O [cytoplasm] + 2 GTP [cytoplasm] + PAS_chr2-2_0193_M8_GNG_G4_mature [Golgi] => 2 H+ [cytoplasm] + 2 Phosphate [cytoplasm] + 2 GDP [cytoplasm] + PAS_chr2-2_0193_M8_GNG_G4_mature_COPI_G1 [cytoplasm]. PAS chr2-2 0193 M8 GNG G4 mature GLER COPI formation Arf1p Gea2p Rer1p Erd2p Cop1p Sec26p Sec27p Sec21p Ret2p Sec28p Ret3p, no gene assigned.
- PAS_chr2-2_0193_M8_GNG_G4_mature_COPI_G1 [cytoplasm] => PAS_chr2-2_0193_mature [endoplasmic reticulum]. PAS chr2-2 0193 M8 GNG G4 mature GLER COPI uncoating and fission Rer1p Ret2p Cop1p Sec27p Sec21p Bet1p, no gene assigned.
- PAS_chr2-2_0193_mature [endoplasmic reticulum] => PAS_chr2-2_0193_folding [endoplasmic reticulum membrane]. PAS_chr2-2_0193_M8_GNG_G4_mature_GLER3_final demand, no gene assigned.
- PAS_chr2-2_0193_folding [endoplasmic reticulum membrane] => CERS116_no_1_fwd_complex [cytoplasm]. CERS116_no_1_fwd_complex_formation, no gene assigned.
- PAS_chr2-2_0193_folding [endoplasmic reticulum membrane] => CERS118_no_1_fwd_complex [cytoplasm]. CERS118_no_1_fwd_complex_formation, no gene assigned.
- PAS_chr2-2_0193_folding [endoplasmic reticulum membrane] => CERS124_no_2_fwd_complex [cytoplasm]. CERS124_no_2_fwd_complex_formation, no gene assigned.
- PAS_chr2-2_0193_folding [endoplasmic reticulum membrane] => CERS126_no_2_fwd_complex [cytoplasm]. CERS126_no_2_fwd_complex_formation, no gene assigned.
- PAS_chr2-2_0193_folding [endoplasmic reticulum membrane] => CERS224_no_2_fwd_complex [cytoplasm]. CERS224_no_2_fwd_complex_formation, no gene assigned.
- PAS_chr2-2_0193_folding [endoplasmic reticulum membrane] => CERS226_no_2_fwd_complex [cytoplasm]. CERS226_no_2_fwd_complex_formation, no gene assigned.
- 13 H2O [cytoplasm] + 13 ATP [cytoplasm] + PAS_chr2-2_0201_translocate_3 [cytoplasm] => 13 H+ [cytoplasm] + 13 Phosphate [cytoplasm] + 13 ADP [cytoplasm] + PAS_chr2-2_0201 [endoplasmic reticulum]. PAS_chr2-2_0201_Post_translation_PSTA_sec_BIP_NEFS_complex, no gene assigned.
- H2O [cytoplasm] + PAS_chr2-2_0201_translocate_3 [cytoplasm] => PAS_chr2-2_0201 [endoplasmic reticulum] + PAS_chr2-2_0201_sp [endoplasmic reticulum]. PAS_chr2-2_0201_Signal peptidase, no gene assigned.
- PAS_chr2-2_0201_sp [endoplasmic reticulum] => PAS_chr2-2_0201_sp [cytoplasm]. PAS_chr2-2_0201_export sp to cytosol, no gene assigned.
- 8 Ubiquitin_for_Transfer [cytoplasm] + PAS_chr2-2_0201_M9_misf_G5 [endoplasmic reticulum] => 8 Ubiquitin [cytoplasm] + PAS_chr2-2_0201_M9_misf_G6 [cytoplasm]. PAS_chr2-2_0201_M9_Survaliancecplx formation of misfoled protein_Yos9p_Hrd1p_Hrd3p, no gene assigned.
- PAS_chr2-2_0201_M9_misf_G6 [cytoplasm] => 4 N-Acetyl-D-glucosamine 1-phosphate [cytoplasm] + 14 D-Mannose [endoplasmic reticulum] + PAS_chr2-2_0201_misfolding [cytoplasm]. PAS chr2-2 0201 M9 ERAD sec Dsk2p Rad23p Png1p Uba1p complex, no gene assigned.
- PAS_chr2-2_0201_M8_COP_coated [endoplasmic reticulum] => PAS_chr2-2_0201_M8_COP_coated [cytoplasm]. PAS_chr2-2_0201_M8_COPII_common_ERGLA_Sec12p_Sar1p_Sec23p_Sec24p_Erv29p COPII formation, no gene assigned.
- H2O [cytoplasm] + GTP [cytoplasm] + PAS_chr2-2_0201_M8_COP_coated [cytoplasm] => H+ [cytoplasm] + Phosphate [cytoplasm] + GDP [cytoplasm] + PAS_chr2-2_0201_M8 [Golgi]. PAS_chr2-2_0201_M8_COPII_common_ERGLA_Ypt1p_Uso1p_bug1p_Bet3p_Bet5p_Trs20p_Trs23p_Trs31p_Trs33p COPII fusion, no gene assigned.
- PAS_chr2-2_0201_M8_GNG_G4_mature [Golgi] => PAS_chr2-2_0201_folding [Golgi membrane]. PAS chr2-2 0201 M8 GNG G4 mature transportFromGolgiToOthercompartment, no gene assigned.
- PAS_chr2-2_0201_folding [Golgi membrane] => G13MTg_no_2_fwd_complex [cytoplasm]. G13MTg_no_2_fwd_complex_formation, no gene assigned.
- PAS_chr2-2_0201_folding [Golgi membrane] => G16MTg_no_2_fwd_complex [cytoplasm]. G16MTg_no_2_fwd_complex_formation, no gene assigned.
- PAS_chr2-2_0201_folding [Golgi membrane] => G12MT1g_no_2_fwd_complex [cytoplasm]. G12MT1g_no_2_fwd_complex_formation, no gene assigned.